One subsystem of allOutput (diCenzo-GC/S_meliloti_pSymA_swapping), a genome-scale metabolic model of an organism or community that the file does not name: 19 reactions and 20 genes.
The model file names no subsystems; reactions are grouped by the subsystem or pathway that their identifiers have in BiGG, VMH, KEGG or MetaCyc, so a group may be only a fragment of its pathway.

reaction | equation | compartment | EC | gene rule | PMID
L-Aspartate:2-oxoglutarate aminotransferase | Oxaloacetate + Pretyrosine <-> Prephenate + L-Aspartate | cytosol | 2.6.1.57, 2.6.1.78 | Annotated_BL225C.CDS.7813 or Annotated_BL225C.CDS.9625 or Annotated_BL225C.CDS.11992 | -
Prephenate hydro-lyase (decarboxylating) | H+ + Prephenate -> H2O + CO2 + Phenylpyruvate | cytosol | 4.2.1.51, 4.2.1.91 | Annotated_BL225C.CDS.10465 | -
Prephenate:NAD+ oxidoreductase(decarboxylating) | NAD + Prephenate -> NADH + CO2 + p-hydroxyphenylpyruvate | cytosol | 1.3.1.12 | Annotated_BL225C.CDS.9624 | -
Prephenate:NADP+ oxidoreductase(decarboxylating) | NADP + Prephenate -> NADPH + CO2 + p-hydroxyphenylpyruvate | cytosol | 1.3.1.13 | Annotated_BL225C.CDS.9624 | -
Phosphoenolpyruvate:D-erythrose-4-phosphate | H2O + Phosphoenolpyruvate + D-Erythrose4-phosphate -> H+ + Phosphate + DAHP | cytosol | 2.5.1.54, 4.1.2.15 | Annotated_BL225C.CDS.8738 | -
2-Dehydro-3-deoxy-D-arabino-heptonate 7-phosphate phosphate-lyase | DAHP -> H+ + Phosphate + 5-Dehydroquinate | cytosol | 4.2.3.4 | Annotated_BL225C.CDS.9640 | -
3-Dehydroquinate hydro-lyase | 5-Dehydroquinate -> H2O + 3-Dehydroshikimate | cytosol | 4.2.1.10 | Annotated_BL225C.CDS.8086 | -
Shikimate:NADP+ 5-oxidoreductase | NADP + Shikimate <-> NADPH + H+ + 3-Dehydroshikimate | cytosol | 1.1.1.25, 1.1.1.282 | Annotated_BL225C.CDS.10245 or Annotated_BL225C.CDS.13336 | -
ATP:shikimate 3-phosphotransferase | ATP + Shikimate <-> ADP + 3-phosphoshikimate | cytosol | 2.7.1.71 | Annotated_BL225C.CDS.9641 | -
Phosphoenolpyruvate:3-phosphoshikimate | Phosphoenolpyruvate + 3-phosphoshikimate -> H+ + Phosphate + 5-O--1-Carboxyvinyl-3-phosphoshikimate | cytosol | 2.5.1.19 | Annotated_BL225C.CDS.10494 | -
5-O-(1-Carboxyvinyl)-3-phosphoshikimate phosphate-lyase | 5-O--1-Carboxyvinyl-3-phosphoshikimate -> H+ + Phosphate + Chorismate | cytosol | 4.2.3.5 | Annotated_BL225C.CDS.7658 | -
Chorismate pyruvatemutase | Chorismate -> Prephenate | cytosol | 5.4.99.5 | Annotated_BL225C.CDS.10148 | -
Chorismate pyruvate-lyase (amino-accepting) | NH3 + Chorismate -> H2O + H+ + Pyruvate + Anthranilate | cytosol | 4.1.3.27 | Annotated_BL225C.CDS.9343 and Annotated_BL225C.CDS.9343 | -
N-(5-Phospho-D-ribosyl)anthranilate:pyrophosphate | PRPP + Anthranilate -> PPi + N-5-phosphoribosyl-anthranilate | cytosol | 2.4.2.18 | Annotated_BL225C.CDS.8546 | -
N-(5-Phospho-beta-D-ribosyl)anthranilate ketol-isomerase | N-5-phosphoribosyl-anthranilate <-> 1-(2-carboxyphenylamino)-1-deoxyribulose 5-phosphate | cytosol | 5.3.1.24 | Annotated_BL225C.CDS.10268 | -
1-(2-Carboxyphenylamino)-1-deoxy-D-ribulose-5-phosphate | H+ + 1-(2-carboxyphenylamino)-1-deoxyribulose 5-phosphate -> H2O + CO2 + Indoleglycerol phosphate | cytosol | 4.1.1.48 | Annotated_BL225C.CDS.8547 | -
(1S,2R)-1-C-(indol-3-yl)glycerol 3-phosphate | Indoleglycerol phosphate <-> Glyceraldehyde3-phosphate + indol | cytosol | 4.1.2.8, 4.2.1.20 | Annotated_BL225C.CDS.10270 and Annotated_BL225C.CDS.10269 | -
L-Serine hydro-lyase (adding indoleglycerol-phosphate) | L-Serine + indol -> H2O + L-Tryptophan | cytosol | 4.2.1.122, 4.2.1.20 | Annotated_BL225C.CDS.10270 and Annotated_BL225C.CDS.10269 | -
Chorismate pyruvate-lyase (amino-accepting) | L-Glutamine + Chorismate -> H+ + Pyruvate + L-Glutamate + Anthranilate | cytosol | 4.1.3.27 | Annotated_BL225C.CDS.9343 and Annotated_BL225C.CDS.9343 | -

Subsystem: Phenylalanine, tyrosine and tryptophan biosynthesis